ModelinRefCondition_acmana (SystemsBioinformatics/cbmpy): Pentose phosphate pathway
Organism: an organism or community that the file does not name
12 reactions.
The model file names no subsystems; reactions are grouped by the subsystem or pathway that their identifiers have in BiGG, VMH, KEGG or MetaCyc, so a group may be only a fragment of its pathway.

1. beta-D-Glucose-6-phosphate_NADP+ 1-oxoreductase, EC 1.1.1.363, 1.1.1.49
   D-Glucose 6-phosphate + NADP+ => H+ + NADPH + 6-phospho-D-glucono-1,5-lactone  (cytosol)

2. 6-phosphogluconolactonase, EC 3.1.1.31
   H2O + 6-phospho-D-glucono-1,5-lactone => H+ + 6-Phospho-D-gluconate  (cytosol)

3. phosphogluconate dehydrogenase, EC 1.1.1.351, 1.1.1.44
   NADP+ + 6-Phospho-D-gluconate => CO2 + NADPH + D-Ribulose 5-phosphate  (cytosol)

4. ribose-5-phosphate isomerase, EC 5.3.1.6
   alpha-D-Ribose 5-phosphate <=> D-Ribulose 5-phosphate  (cytosol)

5. ribulose 5-phosphate 3-epimerase, EC 5.1.3.1
   D-Ribulose 5-phosphate <=> D-Xylulose 5-phosphate  (cytosol)

6. transketolase, EC 2.2.1.1
   alpha-D-Ribose 5-phosphate + D-Xylulose 5-phosphate <=> Glyceraldehyde 3-phosphate + Sedoheptulose 7-phosphate  (cytosol)

7. transaldolase, EC 2.2.1.2
   Glyceraldehyde 3-phosphate + Sedoheptulose 7-phosphate <=> D-Erythrose 4-phosphate + D-Fructose 6-phosphate  (cytosol)

8. Sedoheptulose 1,7-bisphosphate D-glyceraldehyde-3-phosphate-lyase, EC 4.1.2, 4.1.2.13
   Sedoheptulose 1,7-bisphosphate <=> D-Erythrose 4-phosphate + Dihydroxyacetone phosphate  (cytosol)

9. transketolase(2), EC 2.2.1.1
   D-Erythrose 4-phosphate + D-Xylulose 5-phosphate <=> Glyceraldehyde 3-phosphate + D-Fructose 6-phosphate  (cytosol)

10. phosphofructokinase (s7p), EC 2.7.1, 2.7.1.11
   ATP + Sedoheptulose 7-phosphate => ADP + H+ + Sedoheptulose 1,7-bisphosphate  (cytosol)

11. sedoheptulose-bisphosphatase, EC 3.1.3.11, 3.1.3.37
   H2O + Sedoheptulose 1,7-bisphosphate => Phosphate + Sedoheptulose 7-phosphate  (cytosol)

12. glucose 6-phosphate dehydrogenase
   D-Glucose 6-phosphate + NADP+ => H+ + NADPH + 6-phospho-D-glucono-1,5-lactone  (cytosol)